460384.0 (lanl/friendlyNets): Citrate cycle (TCA cycle)
Organism: Enterocloster lavalensis
6 reactions and 17 genes.
The model file names no subsystems; reactions are grouped by the subsystem or pathway that their identifiers have in BiGG, VMH, KEGG or MetaCyc, so a group may be only a fragment of its pathway.

reaction | equation | compartment | EC | gene rule | PMID
(S)-malate hydro-lyase (fumarate-forming) | L-Malate ⇌ H2O + Fumarate | cytosol | 4.2.1.2 | SET55287.1 or SEU09700.1 or SET55261.1 or SEU09707.1 or SET55232.1 or SEU09695.1 or SEU09714.1 | -
Isocitrate:NADP+ oxidoreductase (decarboxylating) | Isocitrate + NADP ⇌ NADPH + H+ + Oxalosuccinate | cytosol | 1.1.1.42 | SEU15015.1 | -
oxalosuccinate carboxy-lyase (2-oxoglutarate-forming) | Oxalosuccinate + H+ → 2-Oxoglutarate + CO2 | cytosol | 1.1.1.42, 4.1.1.- | SEU15015.1 | -
2-oxoglutarate:ferredoxin oxidoreductase (decarboxylating) | CoA + 2-Oxoglutarate + 2 Oxidizedferredoxin → CO2 + H+ + Succinyl-CoA + 2 Reducedferredoxin | cytosol | 1.2.7.3 | SEU04232.1 or SEU04223.1 or SEU04242.1 | -
isocitrate hydro-lyase (cis-aconitate-forming) | Isocitrate ⇌ cis-Aconitate + H2O | cytosol | 4.2.1.3 | SES94484.1 or SET68435.1 or SES95570.1 or SET56244.1 or SET56221.1 or SET55948.1 | -
citrate hydro-lyase (cis-aconitate-forming) | Citrate ⇌ H2O + cis-Aconitate | cytosol | 4.2.1.3, 4.2.1.4 | SES94484.1 or SET68435.1 or SES95570.1 or SET56244.1 or SET56221.1 or SET55948.1 | -

Genes: SEU15015.1, SET55287.1, SEU09700.1, SET55261.1, SEU09707.1, SET55232.1, SEU09695.1, SEU09714.1, SES94484.1, SET68435.1, SES95570.1, SET56244.1, SET56221.1, SET55948.1, SEU04232.1, SEU04223.1, SEU04242.1